EMBL GEMs Bacillus andreraoultii: Tyrosine, Tryptophan, and Phenylalanine Metabolism
Organism: Bacillus andreraoultii
20 reactions and 21 genes.
The model file names no subsystems; reactions are grouped by the subsystem or pathway that their identifiers have in BiGG, VMH, KEGG or MetaCyc, so a group may be only a fragment of its pathway.

1. 3-deoxy-D-arabino-heptulosonate 7-phosphate synthetase (DDPA), EC 2.5.1.54
   D-Erythrose 4-phosphate + H2O + Phosphoenolpyruvate => 2-Dehydro-3-deoxy-D-arabino-heptonate 7-phosphate + Phosphate  (cytosol)
   Genes: WP_033829496.1

2. 3-dehydroquinate synthase (DHQS), EC 4.2.3.4
   2-Dehydro-3-deoxy-D-arabino-heptonate 7-phosphate => 3-Dehydroquinate + Phosphate  (cytosol)
   Genes: WP_033828832.1

3. 3-dehydroquinate dehydratase, irreversible (DHQTi), EC 4.2.1.10
   3-Dehydroquinate => 3-Dehydroshikimate + H2O  (cytosol)
   Genes: WP_033828840.1

4. Shikimate dehydrogenase (SHK3Dr), EC 1.1.1.282
   3-Dehydroshikimate + H+ + Nicotinamide adenine dinucleotide phosphate - reduced <=> Nicotinamide adenine dinucleotide phosphate + Shikimate  (cytosol)
   Genes: WP_033828836.1

5. Shikimate kinase (SHKK), EC 2.7.1.71
   ATP + Shikimate => ADP + H+ + Shikimate 5-phosphate  (cytosol)
   Genes: WP_033828837.1

6. 3-phosphoshikimate 1-carboxyvinyltransferase (PSCVT), EC 2.5.1.19
   Phosphoenolpyruvate + Shikimate 5-phosphate <=> 5-O-(1-Carboxyvinyl)-3-phosphoshikimate + Phosphate  (cytosol)
   Genes: WP_033828833.1

7. Chorismate synthase (CHORS), EC 4.2.3.5
   5-O-(1-Carboxyvinyl)-3-phosphoshikimate => Chorismate + Phosphate  (cytosol)
   Genes: WP_033828834.1

8. Anthranilate synthase (ANS), EC 4.1.3.27
   Chorismate + L-Glutamine => Anthranilate + L-Glutamate + H+ + Pyruvate  (cytosol)
   Genes: WP_033826470.1 or (WP_033826471.1 and WP_050632154.1)

9. Anthranilate phosphoribosyltransferase (ANPRT), EC 2.4.2.18
   Anthranilate + 5-Phospho-alpha-D-ribose 1-diphosphate => Diphosphate + N-(5-Phospho-D-ribosyl)anthranilate  (cytosol)
   Genes: WP_033826470.1

10. Phosphoribosylanthranilate isomerase (irreversible) (PRAIi), EC 5.3.1.24
   N-(5-Phospho-D-ribosyl)anthranilate => 1-(2-Carboxyphenylamino)-1-deoxy-D-ribulose 5-phosphate  (cytosol)
   Genes: WP_033826468.1

11. Indole-3-glycerol-phosphate synthase (IGPS), EC 4.1.1.48
   1-(2-Carboxyphenylamino)-1-deoxy-D-ribulose 5-phosphate + H+ => C'-(3-Indolyl)-glycerol 3-phosphate + CO2 + H2O  (cytosol)
   Genes: WP_033826469.1

12. Tryptophan synthase (indoleglycerol phosphate) (TRPS1), EC 4.2.1.20
   C'-(3-Indolyl)-glycerol 3-phosphate + L-Serine => Glyceraldehyde 3-phosphate + H2O + L-Tryptophan  (cytosol)
   Genes: WP_033826466.1 and WP_033826467.1

13. Tryptophan synthase (indoleglycerol phosphate) (TRPS3), EC 4.2.1.20
   C'-(3-Indolyl)-glycerol 3-phosphate => Glyceraldehyde 3-phosphate + Indole  (cytosol)
   Genes: WP_033826466.1

14. Tryptophan synthase (indole) (TRPS2), EC 4.2.1.20
   Indole + L-Serine => H2O + L-Tryptophan  (cytosol)
   Genes: WP_033826467.1

15. Phenylalanine transaminase (PHETA1), EC 2.6.1.9
   2-Oxoglutarate + L-Phenylalanine <=> L-Glutamate + Phenylpyruvate  (cytosol)
   Genes: WP_033826475.1 or WP_033828166.1 or WP_033828478.1 or WP_033829778.1

16. Tyrosine transaminase (TYRTA), EC 2.6.1.1, 2.6.1.5, 2.6.1.57
   2-Oxoglutarate + L-Tyrosine <=> 3-(4-Hydroxyphenyl)pyruvate + L-Glutamate  (cytosol)
   Genes: WP_033826475.1 or WP_033828166.1 or WP_033828478.1 or WP_033829778.1

17. Indolepyruvate ferredoxin oxidoreductase (phenylpyvurate) (IOR2b)
   Coenzyme A + Phenylpyruvate + Ferredoxin (oxidized form 4:2) <=> CO2 + H+ + Phenylacetyl-CoA + Ferredoxin (reduced form 4:2)  (cytosol)

18. Chorismate mutase (CHORM), EC 5.4.99.5
   Chorismate => Prephenate  (cytosol)
   Genes: WP_033827656.1 or WP_033828835.1 or WP_033829496.1

19. Prephenate dehydrogenase (PPND), EC 1.3.1.12
   Nicotinamide adenine dinucleotide + Prephenate => 3-(4-Hydroxyphenyl)pyruvate + CO2 + Nicotinamide adenine dinucleotide - reduced  (cytosol)
   Genes: WP_033829495.1

20. Prephenate dehydratase (PPNDH), EC 4.2.1.91
   H+ + Prephenate => CO2 + H2O + Phenylpyruvate  (cytosol)
   Genes: WP_033828835.1